KBase model GCF_000219535.2: Streptomycin biosynthesis
Organism: Brevibacillus laterosporus LMG 15441
6 reactions and 8 genes.
The model file names no subsystems; reactions are grouped by the subsystem or pathway that their identifiers have in BiGG, VMH, KEGG or MetaCyc, so a group may be only a fragment of its pathway.

reaction | equation | compartment | EC | gene rule | PMID
rxn01675_c0: dTTP:alpha-D-glucose-1-phosphate thymidylyltransferase | Glucose-1-phosphate + TTP ⇌ PPi + dTDPglucose | cytosol | 2.7.7.24 | BRLA_RS09650 and BRLA_RS17300 | -
rxn01997_c0: dTDPglucose 4,6-hydro-lyase | dTDPglucose → H2O + dTDP-4-oxo-6-deoxy-D-glucose | cytosol | 4.2.1.46 | BRLA_RS17290 | -
rxn02000_c0: dTDP-4-dehydro-6-deoxy-D-glucose 3,5-epimerase | dTDP-4-oxo-6-deoxy-D-glucose ⇌ dTDP-4-oxo-L-rhamnose | cytosol | 5.1.3.13 | BRLA_RS17295 | -
rxn02003_c0: dTDP-6-deoxy-L-mannose:NADP+ 4-oxidoreductase | NADP + dTDP-rhamnose ⇌ NADPH + H+ + dTDP-4-oxo-L-rhamnose | cytosol | 1.1.1.133 | BRLA_RS17285 | -
rxn00883_c0: 1D-myo-Inositol 3-phosphate phosphohydrolase | H2O + Inositol 3-phosphate → Phosphate + L-Inositol | cytosol | 3.1.3.25 | BRLA_RS19165 and BRLA_RS19050 | -
rxn00216_c0: ATP:D-glucose 6-phosphotransferase | ATP + D-Glucose ⇌ ADP + H+ + D-glucose-6-phosphate | cytosol | 2.7.1.1, 2.7.1.2 | BRLA_RS02675 | -

Genes: BRLA_RS17295, BRLA_RS17290, BRLA_RS09650, BRLA_RS17300, BRLA_RS19165, BRLA_RS19050, BRLA_RS02675, BRLA_RS17285